One subsystem of SRR9220565.asm1 (Gibbons-Lab/2021_microbiome_course_data), a genome-scale metabolic model of an organism or community that the file does not name: 3 reactions and 11 genes.
The model file names no subsystems; reactions are grouped by the subsystem or pathway that their identifiers have in BiGG, VMH, KEGG or MetaCyc, so a group may be only a fragment of its pathway.

1. HYDA1
   Hydrogen [extracellular space] + 2 H+ [cytosol] + Menaquinone 6 [cytosol] -> 2 H+ [extracellular space] + Menaquinol 6 [cytosol]
   Genes: k141_29_63 and k141_29_64 and k141_29_66

2. NADPHQR
   H+ + Menaquinone 6 + Nicotinamide adenine dinucleotide phosphate - reduced -> Menaquinol 6 + Nicotinamide adenine dinucleotide phosphate  (cytosol)
   Genes: k141_91_38

3. NDH 1
   3 H+ [cytosol] + Menaquinone 6 [cytosol] + Nicotinamide adenine dinucleotide phosphate - reduced [cytosol] -> 2 H+ [extracellular space] + Menaquinol 6 [cytosol] + Nicotinamide adenine dinucleotide phosphate [cytosol]
   Genes: k141_46_12 and k141_46_16 and k141_46_17 and k141_46_18 and k141_46_6 and k141_46_7 and k141_46_8

Subsystem: Respiratory chain